Terpenoid backbone biosynthesis in Firmicutes bacterium CAG:552 (metagenomic species pangenome msp_1102)
Subsystem of Gut microbiome atlas model msp_1102, a genome-scale metabolic model of Firmicutes bacterium CAG:552 (metagenomic species pangenome msp_1102). It holds 16 reactions.
The model file names no subsystems; reactions are grouped by the subsystem or pathway that their identifiers have in BiGG, VMH, KEGG or MetaCyc, so a group may be only a fragment of its pathway.

reaction | equation | compartment | EC | gene rule | PMID
rxn01500: (R)-Mevalonate:NAD+ oxidoreductase (CoA-acetylating) | 2 NAD + CoA + Mevalonic acid <=> 2 NADH + 2 H+ + HMG-CoA | cytosol | 1.1.1.88 | - | -
rxn02322: ATP:(R)-5-phosphomevalonate phosphotransferase | ATP + 5-phosphomevalonate <=> ADP + 5-diphosphomevalonate | cytosol | 2.7.4.2 | - | -
rxn00829: ATP:(R)-5-diphosphomevalonate carboxy-lyase (dehydrating) | ATP + 5-diphosphomevalonate => ADP + Phosphate + CO2 + Isopentenyldiphosphate | cytosol | 4.1.1.33 | - | -
rxn00830: Isopentenyl-diphosphate delta3-delta2-isomerase | Isopentenyldiphosphate <=> DMAPP | cytosol | 5.3.3.2 | - | -
rxn01213: Dimethylallyl-diphosphate:isopentenyl-diphosphate | Isopentenyldiphosphate + DMAPP => PPi + Geranyldiphosphate | cytosol | 2.5.1.1, 2.5.1.10, 2.5.1.29 | - | -
rxn01466: Geranyl-diphosphate:isopentenyl-diphosphate geranyltrans-transferase | Isopentenyldiphosphate + Geranyldiphosphate => PPi + Farnesyldiphosphate | cytosol | 2.5.1.1, 2.5.1.10, 2.5.1.29 | - | -
rxn01486: trans,trans-Farnesyl-diphosphate:isopentenyl-diphosphate | Isopentenyldiphosphate + Farnesyldiphosphate => PPi + Geranylgeranyl diphosphate | cytosol | 2.5.1.29 | - | -
rxn13477: Hexaprenyl-pyrophosphate-synthase | 3 Isopentenyldiphosphate + Farnesyldiphosphate => 3 PPi + all-trans-Hexaprenyl diphosphate | cytosol | 2.5.1.83 | - | -
rxn04308: di-trans,poly-cis-Decaprenyl-diphosphate:isopentenyl-diphosphate | 7 Isopentenyldiphosphate + trans,trans,cis-Geranylgeranyl diphosphate => 7 PPi + Bactoprenyl diphosphate | cytosol | 2.5.1.31 | - | -
rxn03907: CTP: 2-C-Methyl-D-erythritol 4-phosphate cytidylyltransferase | CTP + 2-C-methyl-D-erythritol4-phosphate <=> PPi + 4--cytidine5-diphospho-2-C-methyl-D-erythritol | cytosol | 2.7.7.60 | - | -
rxn03908: ATP: 4-(Cytidine 5'-diphospho)-2-C-methyl-D-erythritol | ATP + 4--cytidine5-diphospho-2-C-methyl-D-erythritol <=> ADP + 2-phospho-4--cytidine5-diphospho-2-C-methyl-D-erythritol | cytosol | 2.7.1.148 | - | -
rxn03910: 2-Phospho-4-(cytidine 5'-diphospho)-2-C-methyl-D-erythritol | CMP + 2-C-methyl-D-erythritol2-4-cyclodiphosphate => 2-phospho-4--cytidine5-diphospho-2-C-methyl-D-erythritol | cytosol | 4.6.1.12 | - | -
rxn03958: 1-Deoxy-D-xylulose-5-phosphate isomeroreductase | NADP + 2-C-methyl-D-erythritol4-phosphate <=> NADPH + H+ + 1-deoxy-D-xylulose5-phosphate | cytosol | 1.1.1.267 | - | -
rxn14070: (E)-4-hydroxy-3-methylbut-2-en-1-yl-diphosphate:oxidized ferredoxinoxidoreductase (hydrating) | 2-C-methyl-D-erythritol2-4-cyclodiphosphate + 2 Reducedferredoxin <=> H2O + 1-Hydroxy-2-methyl-2-butenyl 4-diphosphate + 2 Oxidizedferredoxin | cytosol | 1.17.7.1 | - | -
rxn04113: isopentenyl-diphosphate:NAD(P)+ oxidoreductase | NADPH + H+ + 1-Hydroxy-2-methyl-2-butenyl 4-diphosphate => H2O + NADP + Isopentenyldiphosphate | cytosol | 1.17.1.2 | - | -
rxn08352: 1-hydroxy-2-methyl-2-(E)-butenyl 4-diphosphate reductase (dmpp) | NADH + H+ + 1-Hydroxy-2-methyl-2-butenyl 4-diphosphate => H2O + NAD + DMAPP | cytosol | 1.17.1.2 | - | -